1234 (emmaatlls/git_repository_emma): Aromatic Compounds Degradation, B Ketoadipate pathway
Organism: an organism or community that the file does not name
18 reactions and 12 genes.
The model file names no subsystems; reactions are grouped by the subsystem or pathway that their identifiers have in BiGG, VMH, KEGG or MetaCyc, so a group may be only a fragment of its pathway.

1. 4-Coumarate:Coa Ligase (AMP-Forming) (4CMCOAS), EC 6.2.1.12
   Trans 4 Hydroxycinnamate + ATP + CoA -> AMP + P coumaroyl CoA C30H38N7O18P3S1 + Diphosphate  (cytosol)
   Genes: ECPGAH_01636

2. Enoyl CoA hydratasealdolase (COCOAHA)
   P coumaroyl CoA C30H38N7O18P3S1 + H2O -> 4-Hydroxybenzaldehyde + Acetyl-CoA  (cytosol)
   Genes: ECPGAH_04667

3. 4 hydroxybenzoate NADPHoxygen oxidoreductase  3 hydroxylating (4HBHYOX), EC 1.14.13.2, 1.14.13.33
   4-Hydroxybenzoate + H+ + NADPH + O2 -> 3,4-Dihydroxybenzoate + H2O + NADP+  (cytosol)
   Genes: ECPGAH_04516

4. Protocatechuate 3 4 dioxygenase (PCADYOX), EC 1.13.11.3
   3,4-Dihydroxybenzoate + O2 -> Cis,cis-Butadiene-1,2,4-tricarboxylate + 2 H+  (cytosol)
   Genes: ECPGAH_04649 and ECPGAH_04650

5. 3 carboxy cis cis muconate cycloisomerase (MUCCY_kt), EC 5.5.1.2
   Cis,cis-Butadiene-1,2,4-tricarboxylate + H+ -> 4-Carboxymuconolactone  (cytosol)
   Genes: ECPGAH_04648

6. 4-CARBOXYMUCONOLACTONE-DECARBOXYLASE-RXN (4CMLCL_kt), EC 4.1.1.44
   4-Carboxymuconolactone + H+ -> 5-Oxo-4,5-dihydrofuran-2-acetate + CO2  (cytosol)
   Genes: ECPGAH_04651

7. 3-oxoadipate enol-lactone hydrolase (OXOAEL), EC 3.1.1.24
   5-Oxo-4,5-dihydrofuran-2-acetate + H2O -> 3-Oxoadipate + H+  (cytosol)
   Genes: ECPGAH_04652

8. 3-oxoadipate CoA-transferase (3OADPCOAT), EC 2.8.3.6
   3-Oxoadipate + Succinyl-CoA -> 3-Oxoadipyl-CoA + Succinate  (cytosol)
   Genes: ECPGAH_04704 and ECPGAH_04705

9. Feruloyl coenzyme A synthetase  AMP forming (CAFFCOA), EC 6.2.1.12
   3,4-Dihydroxy-trans-cinnamate + ATP + CoA -> AMP + Caffeoyl-CoA + Diphosphate  (cytosol)
   Genes: ECPGAH_01636

10. Enoyl CoA hydratasealdolase (CACOAHA)
   Caffeoyl-CoA + H2O -> 3,4-dihydroxybenzaldehyde + Acetyl-CoA  (cytosol)
   Genes: ECPGAH_04667

11. Vanillin NAD oxidoreductase  34dhbald (VNDH_3)
   3,4-dihydroxybenzaldehyde + H2O + NAD+ -> 3,4-Dihydroxybenzoate + 2 H+ + NADH  (cytosol)

12. Coniferyl alcohol dehydrogenase (COALCDH)
   Coniferol + NAD+ -> Coniferyl aldehyde + H+ + NADH  (cytosol)

13. Coniferyl aldehyde dehydrogenase (COALDDH), EC 1.2.1.68
   Coniferyl aldehyde + H2O + NAD+ -> Ferulate + 2 H+ + NADH  (cytosol)
   Genes: ECPGAH_01311

14. Feruloyl coenzyme A synthetase  AMP forming (FERULCOAS), EC 6.2.1.12, 6.2.1.34
   ATP + CoA + Ferulate -> AMP + Feruloyl-CoA + Diphosphate  (cytosol)
   Genes: ECPGAH_01636

15. Enoyl coa hydratasealdolase (FCOAHA), EC 4.1.2.41
   Feruloyl-CoA + H2O -> Acetyl-CoA + Vanillin  (cytosol)
   Genes: ECPGAH_04667

16. VanillinNAD oxidoreductase (VNDH), EC 1.2.1.67
   H2O + NAD+ + Vanillin -> 2 H+ + NADH + Vanillate  (cytosol)

17. Vanillateoxygen oxidoreductase  demethylating (VNTDM), EC 1.14.13.82
   H+ + NADH + O2 + Vanillate -> 3,4-Dihydroxybenzoate + Formaldehyde + H2O + NAD+  (cytosol)

18. Dehydroshikimate dehydratase (DHSKDH), EC 4.2.1.118
   3-Dehydroshikimate -> 3,4-Dihydroxybenzoate + H2O  (cytosol)
   Genes: ECPGAH_04362

Genes: ECPGAH_04704, ECPGAH_04705, ECPGAH_01636, ECPGAH_04651, ECPGAH_04516, ECPGAH_04667, ECPGAH_01311, ECPGAH_04362, ECPGAH_04648, ECPGAH_04652, ECPGAH_04649, ECPGAH_04650